Pathway: Methane metabolism - Lactobacillus sp. IBH004
KEGG pathway lach00680
Organism: Lactobacillus sp. IBH004 (Prokaryotes > Bacteria > Bacilli > Lactobacillus)
Derived from the reference map by orthology, which does not show that the pathway is active here.
Only part of this genome's gene assignments is listed here.
Class: Metabolism > Energy metabolism

[Reactions]
- 2-Phospho-D-glycerate <=> Phosphoenolpyruvate. 2-Phospho-D-glycerate <=> Phosphoenolpyruvate + H2O (R00658, EC 4.2.1.11). Catalysed by enolase 1/2/3: eno (LDX54_05940).
- Acetyl phosphate <=> Acetyl-CoA. Acetyl-CoA + Orthophosphate <=> CoA + Acetyl phosphate (R00230, EC 2.3.1.8). Catalysed by phosphate acetyltransferase: pta (LDX54_07625).
- D-Fructose 6-phosphate => D-Fructose 1,6-bisphosphate. ATP + D-Fructose 6-phosphate <=> ADP + D-Fructose 1,6-bisphosphate (R00756, EC 2.7.1.11). Catalysed by 6-phosphofructokinase 1: pfkA (LDX54_06765).

[Modules complete in this genome]
- Formaldehyde assimilation, ribulose monophosphate pathway (M00345)
